Sulfur metabolism in Escherichia coli O104 H4 str 09 7901
Subsystem of AGORA2 Escherichia coli O104 H4 str 09 7901, a genome-scale metabolic model of Escherichia coli O104 H4 str 09 7901, version 2.01. It holds 13 reactions and 21 genes.

- S-Alkyl-L-cysteine S-oxide <-> 2-aminoacrylic acid + Alkyl sulfenate in the cytosol. S-Alkyl-L-cysteine S-oxide alkyl-sulfenate-lyase, encoded by WP_001315867.1 or EUEG_RS06175.
- Menaquinol 8 + Phosphoadenosine phosphosulfate -> 2 H+ + Menaquinone 8 + adenosine 3,5-bismonophosphate(4-) + Sulfite in the cytosol. Adenosine phosphosulfate reductase (Menaquinol) (EC 1.8.4.8), encoded by 1048266.3.3544_12.peg.
- 5 H+ + 3 NADPH + Sulfite -> 3 H2O + Hydrogen sulfide + 3 NADP+ in the cytosol. sulfite reductase (NADPH2) (EC 1.8.1.2), encoded by 1048266.3.3545_14.peg or 1048266.3.3546_15.peg.
- 2 Reduced glutathione + thiosulfate(2-) <-> Oxidized glutathione + Hydrogen sulfide + Sulfite in the cytosol. Thiosulfate thiol sulfurtransferase, encoded by WP_000144575.1.
- hydrogen cyanide + thiosulfate(2-) <-> H+ + Sulfite + thiocyanate in the cytosol. Thiosulfate Sulfurtransferase (EC 2.8.1.1), encoded by EUEG_RS04255.
- 2 Aryl thiol + Hydroperoxide <-> H2O + alcohol + Oxidized thiol-containing reductant (R-S-S-R) in the cytosol. thiol-containing-reductant:hydroperoxide oxidoreductase, encoded by WP_001068682.1.
- H2O + S-Methyl-3-phospho-1-thio-D-glycerate <-> H+ + S-Methyl-1-thio-D-glycerate + phosphate in the cytosol. S-Methyl-3-phospho-1-thio-D-glycerate phosphohydrolase, encoded by EUEG_RS04460 or WP_000032688.1.
- phosphate + Sulfoacetaldehyde -> Acetyl phosphate + H+ + Sulfite in the cytosol. Sulfoacetaldehyde acetyltransferase (EC 2.3.3.15), encoded by WP_001285896.1 or EUEG_RS21200.
- ATP + GTP + H2O + sulfate -> 5-adenylyl sulfate(2-) + GDP + phosphate + Diphosphate in the cytosol. Sulfate adenyltransferase (EC 2.7.7.4), encoded by (EUEG_RS07900 or WP_000372108.1) and EUEG_RS07905.
- 2-Oxoglutarate + O2 + Taurine -> Aminoacetaldehyde + CO2 + H+ + Sulfite + Succinate in the cytosol. Taurine dioxygenase (EC 1.14.11.17), encoded by EUEG_RS21045.
- Reduced FMN + O2 + Taurine -> Aminoacetaldehyde + FMN + H2O + H+ + Sulfite in the cytosol. FMN-dependent monooxygenase taurine, encoded by WP_000055996.1 or EUEG_RS18110.
- H2O + Phosphoadenosine phosphosulfate + Reduced thioredoxin -> AMP + 2 H+ + phosphate + Sulfite + Oxidized thioredoxin in the cytosol. AMP,sulfite:thioredoxin-disulfide oxidoreductase(adenosine-5-phosphosulfate-forming) (EC 1.8.4.10), encoded by unknown gene and EUEG_RS07845.
- H+ + NADPH + Oxidized thioredoxin <-> NADP+ + Reduced thioredoxin in the cytosol. Thioredoxin reductase (EC 1.8.1.9), encoded by WP_000537418.1 or EUEG_RS18350.

Genes: WP_001315867.1, EUEG_RS06175, 1048266.3.3544_12.peg, WP_001068682.1, EUEG_RS04460, WP_000032688.1, EUEG_RS07845, WP_001285896.1, EUEG_RS21200, EUEG_RS07900, WP_000372108.1, EUEG_RS07905, 1048266.3.3545_14.peg, 1048266.3.3546_15.peg, EUEG_RS21045, WP_000055996.1, EUEG_RS18110, EUEG_RS04255, WP_000537418.1, EUEG_RS18350, WP_000144575.1